Gut microbiome atlas model msp_0213: Propanoate metabolism
Organism: Flavonifractor plautii (metagenomic species pangenome msp_0213)
15 reactions.
The model file names no subsystems; reactions are grouped by the subsystem or pathway that their identifiers have in BiGG, VMH, KEGG or MetaCyc, so a group may be only a fragment of its pathway.

reaction | equation | compartment | EC | gene rule | PMID
rxn00675: Propinol adenylate:CoA ligase (AMP-forming) | CoA + Propionyladenylate => AMP + Propionyl-CoA | cytosol | 6.2.1.1, 6.2.1.17 | - | -
rxn00670: acetyl-CoA:phosphate acetyltransferase | Phosphate + H+ + Propionyl-CoA <=> CoA + Propionyl phosphate | cytosol | 2.3.1.8 | - | -
rxn00985: ATP:acetate phosphotransferase | ADP + Propionyl phosphate => ATP + H+ + Propionate | cytosol | 2.7.2.1, 2.7.2.15 | - | -
rxn01056: Acetyl-CoA:propanoate CoA-transferase | Propionate + Lactoyl-CoA <=> Propionyl-CoA + L-Lactate | cytosol | 2.8.3.1 | - | -
rxn06691: Propanoyl-CoA:(acceptor) 2,3-oxidoreductase | Propionyl-CoA + Electron-transferring flavoprotein <=> Acrylyl-CoA + Reduced electron-transferring flavoprotein | cytosol | 1.3.99.3 | - | -
rxn14178: 2-oxobutanoate:ferredoxin 2-oxidoreductase (CoA-propanoylating) | CoA + 2-Oxobutyrate + 2 Oxidizedferredoxin <=> CO2 + 2 H+ + Propionyl-CoA + 2 Reducedferredoxin | cytosol | 1.2.7.1, 1.2.7.2 | - | -
rxn00741: 2-Hydroxybutyrate:NAD+ oxidoreductase | NADH + H+ + 2-Oxobutyrate => NAD + 2-Hydroxybutyrate | cytosol | 1.1.1.27 | - | -
rxn00748: Glycerone-phosphate phospho-lyase | Glycerone-phosphate => Phosphate + H+ + 2-Oxopropanal | cytosol | 4.2.3.3 | - | -
rxn00986: Propanoate:CoA ligase (AMP-forming) | PPi + Propionyladenylate => ATP + H+ + Propionate | cytosol | 6.2.1.1, 6.2.1.17 | - | -
rxn00990: Acetoacetyl-CoA:acetate CoA-transferase | Acetate + Acetoacetyl-CoA <=> Acetyl-CoA + Acetoacetate | cytosol | 2.8.3.8 | - | -
rxn01615: Propane-1,2-diol:NAD+ oxidoreductase | NADH + H+ + L-Lactaldehyde => NAD + 1,2-Propanediol | cytosol | 1.1.1.77 | - | -
rxn01709: Propane-1,2-diol hydro-lyase | 1,2-Propanediol => H2O + Propanal | cytosol | 4.2.1.28 | - | -
rxn01710: Propane-1,3-diol:NAD+ 1-oxidoreductase | NADH + H+ + Propanal => NAD + Optal | cytosol | 1.1.1.202 | - | -
rxn03060: 2-Hydroxybutane-1,2,3-tricarboxylate hydro-lyase | 2-Methylcitrate <=> H2O + cis-2-Methylaconitate | cytosol | 4.2.1.79 | - | -
rxn04794: Acetyl-CoA:formate C-acetyltransferase | CoA + 2-Oxobutyrate => Formate + Propionyl-CoA | cytosol | 2.3.1.54 | - | -